The Consensus Genome-Scale Metabolic Model of Yeast (hongzhonglu/digital_cell_course): Porphyrin and chlorophyll metabolism
Organism: Saccharomyces cerevisiae S288C
12 reactions and 15 genes.

reaction | equation | compartment | EC | gene rule | PMID
5-aminolevulinate synthase | H+ + L-glycine + succinyl-CoA → 5-aminolevulinate + carbon dioxide + coenzyme A | mitochondrion | 2.3.1.37 | HEM1 [YDR232W] | -
porphobilinogen synthase | 2 5-aminolevulinate → H+ + 2 H2O + porphobilinogen | cytoplasm | 4.2.1.24 | HEM2 [YGL040C] | -
hydroxymethylbilane synthase | H2O + 4 porphobilinogen → 4 ammonium + preuroporphyrinogen | cytoplasm | 2.5.1.61 | HEM3 [YDL205C] | -
uroporphyrinogen-III synthase | preuroporphyrinogen → H2O + uroporphyrinogen III | cytoplasm | 4.2.1.75 | HEM4 [YOR278W] | -
uroporphyrinogen decarboxylase (uroporphyrinogen III) | 4 H+ + uroporphyrinogen III → 4 carbon dioxide + coproporphyrinogen III | cytoplasm | 4.1.1.37 | HEM12 [YDR047W] | -
coproporphyrinogen oxidase (O2 required) | coproporphyrinogen III + 2 H+ + oxygen → 2 carbon dioxide + 2 H2O + protoporphyrinogen | cytoplasm | 1.3.3.3 | HEM13 [YDR044W] | -
protoporphyrinogen oxidase | 3 oxygen + 2 protoporphyrinogen → 6 H2O + 2 protoporphyrin | mitochondrion | 1.3.3.4 | HEM14 [YER014W] | -
ferrochelatase | iron(2+) + protoporphyrin → ferroheme b + 2 H+ | mitochondrion | 4.99.1.1 | HEM15 [YOR176W] | -
Heme O synthase | farnesyl diphosphate + ferroheme b + H2O → diphosphate + heme o | mitochondrion | 2.5.1.- | COX10 [YPL172C] | 11788607
heme O monooxygenase | heme o + NADH + oxygen → H2O + heme a + NAD | mitochondrion | 1.18.1.6 | COX15 [YER141W] or (ARH1 [YDR376W] and YAH1 [YPL252C]) | 11788607
Cytochrome c apocytochrome-c-lyase | Cytochrome c ⇌ ferroheme b + Apocytochrome c | mitochondrion | 4.4.1.17, 4.4.1.- | CYC3 [YAL039C] or CYT2 [YKL087C] | -
Fe(II):NADP+ oxidoreductase | NADPH [cytoplasm] + 2 iron(3+) [vacuole] ⇌ H+ [cytoplasm] + 2 iron(2+) [cytoplasm] + NADP(+) [cytoplasm] | several | 1.16.1.7 | FRE6 [YLL051C] | -

Genes: HEM1, HEM13, HEM15, COX15, ARH1, YAH1, COX10, HEM3, HEM2, HEM14, HEM12, HEM4, CYC3, CYT2, FRE6